Terpenoid backbone biosynthesis in an organism or community that the file does not name
Subsystem of iGbb08 (igorshribeiro/dissertacao-ufma), a genome-scale metabolic model of an organism or community that the file does not name. It holds 3 reactions and 2 genes.
The model file names no subsystems; reactions are grouped by the subsystem or pathway that their identifiers have in BiGG, VMH, KEGG or MetaCyc, so a group may be only a fragment of its pathway.

- 2-C-methyl-D-erythritol 2,4-cyclodiphosphate + NADPH => 1-hydroxy-2-methyl-2-(E)-butenyl 4-diphosphate + H2O + NADP+ in the cytosol. 2C-methyl-D-erythritol 2,4 cyclodiphosphate dehydratase, encoded by MBL1209778_1.
- H+ + 1-hydroxy-2-methyl-2-(E)-butenyl 4-diphosphate + NADPH => Dimethylallyl diphosphate + H2O + NADP+ in the cytosol. 1-hydroxy-2-methyl-2-(E)-butenyl 4-diphosphate reductase (dmpp) (EC 1.17.1.2), encoded by MBL1211553_1.
- H+ + 1-hydroxy-2-methyl-2-(E)-butenyl 4-diphosphate + NADPH => H2O + Isopentenyl diphosphate + NADP+ in the cytosol. 1-hydroxy-2-methyl-2-(E)-butenyl 4-diphosphate reductase (ipdp) (EC 1.17.1.2), encoded by MBL1211553_1.

Genes: MBL1211553_1, MBL1209778_1